112904.0 (lanl/friendlyNets): Reactions with no subsystem (part 2 of 2)
Organism: Enterococcus villorum
200 reactions and 200 genes.

reaction | equation | compartment | EC | gene rule | PMID
rxn10316_c0: palmitoyl-lipoteichoic acid synthesis (n=24), unlinked, D-alanine substituted | 24 ATP + 24 D-Alanine + Palmitoyllipoteichoic acid (n=24), linked, unsubstituted => Palmitoyllipoteichoic acid (n=24), linked, D-alanine substituted + 24 PPi + 24 AMP + 48 H+ | cytosol | - | WP_081182431.1 | -
rxn10324_c0: isohexadecanoyl-lipoteichoic acid synthesis (n=24), unlinked, D-alanine substituted | Isohexadecanoyllipoteichoic acid (n=24), linked, unsubstituted + 24 ATP + 24 D-Alanine => Isohexadecanoyllipoteichoic acid (n=24), linked, D-alanine substituted + 24 PPi + 24 AMP + 48 H+ | cytosol | - | WP_081182431.1 | -
rxn10323_c0: anteisopentadecanoyl-lipoteichoic acid synthesis (n=24), unlinked, D-alanine substituted | 24 ATP + 24 D-Alanine + Anteisopentadecanoyllipoteichoic acid (n=24), linked, unsubstituted => Anteisopentadecanoyllipoteichoic acid (n=24), linked, D-alanine substituted + 24 PPi + 24 AMP + 47 H+ | cytosol | - | WP_081182431.1 | -
rxn10191_c0: D-alanine-poly(phosphoribitol) ligase | 45 ATP + 45 D-Alanine + Prenol-45n teichoic acid => Prenol-45n teichoic acid-alanine substituted + 45 PPi + 45 AMP + 90 H+ | cytosol | 6.1.1.13 | WP_081182434.1 and WP_081182431.1 and WP_081182436.1 | -
rxn10319_c0: isoheptadecanoyl-lipoteichoic acid synthesis (n=24), unlinked, D-alanine substituted | Isoheptadecanoyllipoteichoic acid (n=24), linked, unsubstituted + 24 ATP + 24 D-Alanine => Isoheptadecanoyllipoteichoic acid (n=24), linked, D-alanine substituted + 24 PPi + 24 AMP + 48 H+ | cytosol | - | WP_081182431.1 | -
rxn08890_c0: murein D,D-carboxypeptidase (murein5px4p) (periplasm) | two disacharide linked murein units, pentapeptide crosslinked tetrapeptide (A2pm->D-ala) (middle of chain) + H2O <=> D-Alanine + two disacharide linked murein units, tetrapeptide corsslinked tetrapeptide (A2pm->D-ala) (middle of chain) | cytosol | 3.4.16.4 | WP_081184579.1 or WP_081185047.1 | -
rxn10320_c0: anteisoheptadecanoyl-lipoteichoic acid synthesis (n=24), unlinked, D-alanine substituted | Anteisoheptadecanoyllipoteichoic acid (n=24), linked, unsubstituted + 24 ATP + 24 D-Alanine => Anteisoheptadecanoyllipoteichoic acid (n=24), linked, D-alanine substituted + 24 PPi + 24 AMP + 48 H+ | cytosol | - | WP_081182431.1 | -
rxn10318_c0: stearoyl-lipoteichoic acid synthesis (n=24), unlinked, D-alanine substituted | 24 ATP + 24 D-Alanine + Stearoyllipoteichoic acid (n=24), linked, unsubstituted => Stearoyllipoteichoic acid (n=24), linked, D-alanine substituted + 24 PPi + 24 AMP + 48 H+ | cytosol | - | WP_081182431.1 | -
rxn08895_c0: murein D,D-endopeptidase (murein4px4p) (periplasm) | two disacharide linked murein units, tetrapeptide corsslinked tetrapeptide (A2pm->D-ala) (middle of chain) + H2O <=> two linked disacharide tetrapeptide murein units (uncrosslinked, middle of chain) | cytosol | - | WP_081184579.1 or WP_081185047.1 | -
rxn07980_c0: 3-hydroxyacyl-[acyl-carrier-protein] dehydratase (n-C18:1) | (R)-3-hydroxy-cis-vacc-11-enoyl-[acyl-carrier protein] <=> trans-3-cis-11-vacceoyl-[acyl-carrier protein] + H2O | cytosol | 4.2.1.61 | WP_010719274.1 or WP_010751380.1 | -
rxn01133_c0: Acetyl-CoA:maltose O-acetyltransferase | Acetyl-CoA + Maltose => Acetyl-maltose + CoA | cytosol | 2.3.1.79 | WP_081184523.1 | -
rxn12643_c0: aminopeptidase | Ala-Leu + H2O => L-Leucine + L-Alanine | cytosol | 3.4.13.18 | WP_081182395.1 or WP_081183132.1 or WP_081183132.1 or WP_010751452.1 | -
rxn05251_c0: FACOAL170(anteiso) | fa12 + ATP + CoA => fa12coa + PPi + AMP | cytosol | 6.2.1.3 | WP_143353253.1 | -
rxn13782_c0: Protein biosynthesis | => Protein biosynthesis | cytosol | - | WP_081184542.1 or WP_081184462.1 or WP_010751856.1 or (WP_081182929.1 and WP_081184469.1 and WP_081183093.1 and WP_081183769.1 and WP_002288370.1 and WP_081184181.1 and WP_010720149.1 and WP_010750796.1 and WP_010751514.1 and WP_010734455.1 and WP_002288679.1 and WP_010752139.1 and WP_002356740.1 and (WP_002356214.1 or WP_081183596.1 or WP_081184334.1) and WP_016623661.1 and WP_081182093.1 and WP_010734451.1 and WP_002287505.1 and WP_081182930.1 and WP_010720445.1 and (WP_010752369.1 or WP_010751344.1) and WP_010750599.1 and WP_010720447.1 and WP_081183995.1 and WP_081181846.1 and WP_025480571.1 and WP_002290445.1 and WP_081182895.1 and WP_081183507.1 and WP_081183831.1 and WP_002288669.1 and WP_081181844.1 and WP_002293121.1 and WP_010750859.1 and WP_081181343.1 and WP_002290449.1 and WP_010752023.1 and WP_002288671.1 and WP_081182343.1 and WP_010750793.1 and WP_002286913.1 and WP_010750797.1 and WP_081184939.1 and (WP_002294578.1 or WP_002296119.1 or WP_025480738.1) and WP_081181436.1 and WP_005880799.1 and WP_081184435.1 and WP_010719340.1 and WP_010720444.1 and WP_010718464.1 and WP_010751855.1 and WP_010720442.1 and WP_010752442.1 and WP_081184590.1 and WP_002288675.1 and WP_010750862.1 and WP_002288710.1 and WP_010720461.1 and WP_081181341.1 and WP_010750710.1 and WP_010734456.1 and WP_010734449.1 and WP_010750739.1 and WP_081184178.1 and WP_002290330.1 and WP_010750781.1 and WP_002294318.1 and WP_081181339.1 and WP_002288714.1 and WP_002288657.1 and WP_081184836.1 and WP_002288664.1 and WP_010751516.1 and WP_010750795.1) or WP_010751854.1 | -
rxn03269_c0: dTDP-6-deoxy-L-mannose:NADP+ 4-oxidoreductase | GDP-L-rhamnose + NADP <=> GDP-4-oxo-L-rhamnose + NADPH + H+ | cytosol | 1.1.1.133 | WP_010751443.1 | -
rxn08073_c0: N-Acetyl-D-glucosamine(anhydrous)N-Acetylmuramyl-tripeptide amidase | N-Acetyl-D-glucosamine(anhydrous)N-Acetylmuramyl-tripeptide + H2O <=> L-alanine-D-glutamate-meso-2,6-diaminoheptanedioate + N-Acetyl-D-glucosamine(anhydrous)N-Acetylmuramic acid | cytosol | - | WP_081183624.1 or WP_081182112.1 or WP_081185049.1 or WP_081182648.1 | -
rxn08123_c0: anhydrous-N-Acetylmuramyl-tripeptide amidase | 1,6-anhydrous-N-Acetylmuramyl-tripeptide + H2O <=> 1,6-anhydrous-N-Acetylmuramate + L-alanine-D-glutamate-meso-2,6-diaminoheptanedioate | cytosol | - | WP_081183624.1 or WP_081182112.1 or WP_081185049.1 or WP_081182648.1 | -
rxn08124_c0: anhydrous-N-Acetylmuramyl-tetrapeptide amidase | 1,6-anhydrous-N-Acetylmuramyl-tetrapeptide + H2O <=> L-alanine-D-glutamate-meso-2,6-diaminoheptanedioate-D-alanine + 1,6-anhydrous-N-Acetylmuramate | cytosol | - | WP_081183624.1 or WP_081182112.1 or WP_081185049.1 or WP_081182648.1 | -
rxn08076_c0: N-Acetyl-D-glucosamine(anhydrous)N-Acetylmuramyl-tetrapeptide amidase | N-Acetyl-D-glucosamine(anhydrous)N-Acetylmuramyl-tetrapeptide + H2O <=> L-alanine-D-glutamate-meso-2,6-diaminoheptanedioate-D-alanine + N-Acetyl-D-glucosamine(anhydrous)N-Acetylmuramic acid | cytosol | - | WP_081183624.1 or WP_081182112.1 or WP_081185049.1 or WP_081182648.1 | -
rxn10258_c0: isohexadecanoyl-Diacylglycerol kinase | 1,2-Diisohexadecanoyl-sn-glycerol + ATP => ADP + 1,2-diisohexadecanoyl-sn-glycerol 3-phosphate | cytosol | 2.7.1.107 | WP_179134231.1 | -
rxn10225_c0: isohexadecanoyl-phosphatidate cytidylyltransferase | 1,2-diisohexadecanoyl-sn-glycerol 3-phosphate + CTP => CDP-1,2-diisohexadecanoylglycerol + PPi + H+ | cytosol | 2.7.7.41 | WP_081183824.1 | -
rxn08299_c0: diacylglycerol kinase (n-C18:0) | 1,2-Diacyl-sn-glycerol dioctadecanoyl + ATP => ADP + 1,2-dioctadecanoyl-sn-glycerol 3-phosphate | cytosol | 2.7.1.107 | WP_179134231.1 | -
rxn08311_c0: CDP-diacylglycerol synthetase (n-C18:0) | 1,2-dioctadecanoyl-sn-glycerol 3-phosphate + CTP => CDP-1,2-dioctadecanoylglycerol + PPi + H+ | cytosol | 2.7.7.41 | WP_081183824.1 | -
rxn00066_c0: NADH:hydrogen-peroxide oxidoreductase | NADH + H2O2 + H+ => 2 H2O + NAD | cytosol | 1.11.1.1 | WP_081181633.1 or WP_081181636.1 or WP_081184240.1 | -
rxn09450_c0: fatty-acid--CoA ligase (hexadecenoate), peroxisomal | ATP + CoA + hexadecenoate => Hexadecenoyl-CoA + PPi + AMP | cytosol | - | WP_143353253.1 | -
rxn08380_c0: 1-Deoxy-D-xylulose kinase | 1-Deoxy-D-xylulose + ATP => 1-deoxy-D-xylulose5-phosphate + ADP + H+ | cytosol | 2.7.1.- | WP_081182058.1 | -
rxn01103_c0: 3-Phospho-D-glyceroyl phosphate phosphohydrolase | H2O + 1,3-Bisphospho-D-glycerate => Phosphate + H+ + 3-Phosphoglycerate | cytosol | 3.6.1.7 | WP_010752422.1 | -
rxn08025_c0: Arbutin 6-phosphate glucohydrolase | H2O + Arbutin-6P <=> D-glucose-6-phosphate + Quinol | cytosol | 3.2.1.86 | WP_081183749.1 or WP_081184888.1 or WP_081182714.1 or WP_081183748.1 or WP_081183035.1 or WP_081181805.1 or WP_081182676.1 | -
rxn05442_c0: 11-methyl-trans-dodec-2-enoyl-ACP:NAD+ oxidoreductase (A-specific) | 11-methyl-trans-dodec-2-enoyl-ACP + NADH + H+ => 11-methyl-dodecanoyl-ACP + NAD | cytosol | 1.3.1.0 | WP_081181367.1 | -
rxn05402_c0: 13-methyl-3-hydroxy-tetra-decanoyl-ACP hydro-lyase | 13-methyl-3-hydroxy-tetra-decanoyl-ACP <=> H2O + 13-methyl-trans-tetra-dec-2-enoyl-ACP | cytosol | 4.2.1.0 | WP_010719274.1 or WP_010751380.1 | -
rxn05443_c0: 13-methyl-trans-tetra-dec-2-enoyl-ACP:NAD+ oxidoreductase (A-specific) | 13-methyl-trans-tetra-dec-2-enoyl-ACP + NADH + H+ => 13-methyl-tetra-decanoyl-ACP + NAD | cytosol | 1.3.1.0 | WP_081181367.1 | -
rxn09992_c0: 6-phospho-beta-glucosidase | H2O + Salicin-6P => D-glucose-6-phosphate + Saligenin | cytosol | - | WP_081183749.1 or WP_081184888.1 or WP_081182714.1 or WP_081183748.1 or WP_081183035.1 or WP_081181805.1 or WP_081182676.1 | -
rxn10253_c0: isoheptadecanoyl-Diacylglycerol kinase | 1,2-Diisoheptadecanoyl-sn-glycerol + ATP <=> 1,2-diisoheptadecanoyl-sn-glycerol 3-phosphate + ADP | cytosol | 2.7.1.107 | WP_179134231.1 | -
rxn10220_c0: isoheptadecanoyl-phosphatidate cytidylyltransferase | CTP + 1,2-diisoheptadecanoyl-sn-glycerol 3-phosphate => PPi + H+ + CDP-1,2-diisoheptadecanoylglycerol | cytosol | 2.7.7.41 | WP_081183824.1 | -
rxn07979_c0: 3-hydroxyacyl-[acyl-carrier-protein] dehydratase (n-C18:0) | R-3-Hydroxyoctadecanoyl-acyl-carrierprotein- <=> trans-octadec-2-enoyl-[acyl-carrier protein] + H2O | cytosol | 4.2.1.61 | WP_010719274.1 or WP_010751380.1 | -
rxn08396_c0: enoyl-[acyl-carrier-protein] reductase (NADH) (n-C18:0) | NADH + H+ + trans-octadec-2-enoyl-[acyl-carrier protein] <=> Octadecanoyl-ACP + NAD | cytosol | 1.3.1.9 | WP_081181367.1 | -
rxn05460_c0: 3-Oxooctodecanoyl-ACP:malonyl-[acyl-carrier-protein] C-acyltransferase (decarboxylating) | hexadecanoyl-acp + Malonyl-acyl-carrierprotein- => CO2 + ACP + 3-Oxooctodecanoyl-ACP | cytosol | 2.3.1.0 | WP_081182146.1 or WP_241546265.1 | -
rxn05461_c0: 3-Hydroxyoctodecanoyl-ACP:NADP+ oxidoreductase | 3-Oxooctodecanoyl-ACP + NADPH + H+ <=> 3-Hydroxyoctodecanoyl-ACP + NADP | cytosol | 1.1.1.0 | WP_081182149.1 | -
rxn05462_c0: trans-Octodec-2-enoyl-ACP hydro-lyase | 3-Hydroxyoctodecanoyl-ACP <=> trans-Octodec-2-enoyl-ACP + H2O | cytosol | 4.2.1.0 | WP_010719274.1 or WP_010751380.1 | -
rxn10313_c0: isopentadecanoyl-lipoteichoic acid synthesis (n=24), linked, N-acetylglucosamine substituted | 24 UDP-N-acetylglucosamine + Isopentadecanoyllipoteichoic acid (n=24), linked, unsubstituted <=> Isopentadecanoyllipoteichoic acid (n=24), linked, N-acetyl-D-glucosamine + 24 UDP | cytosol | 2.7.8.- | WP_081182294.1 | -
rxn08793_c0: L-Lactate dehydrogenase (menaquinone) | L-Lactate + Menaquinone 8 => Pyruvate + Menaquinol 8 | cytosol | 1.1.2.3 | WP_010750180.1 or WP_010750986.1 | -
rxn10257_c0: anteisopentadecanoyl-Diacylglycerol kinase | 1,2-Dianteisopentadecanoyl-sn-glycerol + ATP <=> ADP + 1,2-dianteisopentadecanoyl-sn-glycerol 3-phosphate | cytosol | 2.7.1.107 | WP_179134231.1 | -
rxn10224_c0: anteisopentadecanoyl-phosphatidate cytidylyltransferase | 1,2-dianteisopentadecanoyl-sn-glycerol 3-phosphate + CTP => PPi + H+ + CDP-1,2-dianteisopentadecanoylglycerol | cytosol | 2.7.7.41 | WP_081183824.1 | -
rxn09010_c0: 5'-nucleotidase (dIMP) | dIMP + H2O => Deoxyinosine + Phosphate | cytosol | 3.1.3.5 | WP_081181469.1 | -
rxn05394_c0: 9-methyl-3-hydroxy-decanoyl-ACP hydro-lyase | 9-methyl-3-hydroxy-decanoyl-ACP <=> 9-methyl-trans-dec-2-enoyl-ACP + H2O | cytosol | 4.2.1.0 | WP_010719274.1 or WP_010751380.1 | -
rxn05441_c0: 9-methyl-trans-dec-2-enoyl-ACP:NAD+ oxidoreductase (A-specific) | NADH + H+ + 9-methyl-trans-dec-2-enoyl-ACP => 9-methyl-decanoyl-ACP + NAD | cytosol | 1.3.1.0 | WP_081181367.1 | -
rxn05436_c0: 10-methyl-trans-dodec-2-enoyl-ACP:NAD+ oxidoreductase (A-specific) | 10-methyl-trans-dodec-2-enoyl-ACP + NADH + H+ => 10-methyl-dodecanoyl-ACP + NAD | cytosol | 1.3.1.0 | WP_081181367.1 | -
rxn05247_c0: FACOAL140(ISO) | fa1 + ATP + CoA => fa1coa + PPi + AMP | cytosol | 6.2.1.3 | WP_143353253.1 | -
rxn03892_c0: PPTT | Isopentenyldiphosphate + pendp => PPi + H+ + all-trans-Hexaprenyl diphosphate | cytosol | 2.5.1.-, 2.5.1.33 | WP_081184103.1 or WP_010750058.1 | -
rxn03891_c0: trans-hexaprenyltranstransferase | Isopentenyldiphosphate + all-trans-Hexaprenyl diphosphate => all-trans-Heptaprenyl diphosphate + PPi + H+ | cytosol | 2.5.1.-, 2.5.1.30 | WP_010750058.1 and WP_081184103.1 | -
rxn12008_c0: rxn12008 | Isopentenyldiphosphate + all-trans-Heptaprenyl diphosphate => Farnesylfarnesylgeraniol + PPi + H+ | cytosol | 2.5.1.- | - | -
rxn05445_c0: 4-methyl-trans-pent-2-enoyl-ACP:NAD+ oxidoreductase (A-specific) | 4-methyl-trans-pent-2-enoyl-ACP + NADH + H+ => 4-methyl-pentanoyl-ACP + NAD | cytosol | 1.3.1.0 | WP_081181367.1 | -
rxn05449_c0: 12-methyl-trans-tridec-2-enoyl-ACP:NAD+ oxidoreductase (A-specific) | 12-methyl-trans-tridec-2-enoyl-ACP + NADH + H+ => 12-methyl-tridecanoyl-ACP + NAD | cytosol | 1.3.1.0 | WP_081181367.1 | -
rxn05252_c0: FACOAL170(ISO) | fa11 + ATP + CoA => fa11coa + PPi + AMP | cytosol | 6.2.1.3 | WP_143353253.1 | -
rxn05438_c0: 14-methyl-trans-hexa-dec-2-enoyl-ACP:NAD+ oxidoreductase (A-specific) | 14-methyl-trans-hexa-dec-2-enoyl-ACP + NADH + H+ => 14-methyl-hexa-decanoyl-ACP + NAD | cytosol | 1.3.1.0 | WP_081181367.1 | -
rxn05249_c0: FACOAL150(ISO) | fa3 + ATP + CoA => fa3coa + PPi + AMP | cytosol | 6.2.1.3 | WP_143353253.1 | -
rxn01241_c0: Dihydrolipoamide:NAD+ oxidoreductase | NAD + Dihydrolipoamide <=> NADH + H+ + Lipoamide | cytosol | 1.8.1.4 | WP_081181255.1 | -
rxn10315_c0: isohexadecanoyl-lipoteichoic acid synthesis (n=24), linked, N-acetylglucosamine substituted | 24 UDP-N-acetylglucosamine + Isohexadecanoyllipoteichoic acid (n=24), linked, unsubstituted <=> Isohexadecanoyllipoteichoic acid (n=24), linked, N-acetyl-D-glucosamine + 24 UDP | cytosol | 2.7.8.- | WP_081182294.1 | -
rxn08898_c0: murein D,D-endopeptidase (murein4px4px4p) (periplasm) | three disacharide linked murein units (tetrapeptide crosslinked tetrapeptide (A2pm->D-ala) & tetrapeptide corsslinked tetrapeptide (A2pm->D-ala)) (middle of chain) + H2O <=> three disacharide linked murein units (tetrapeptide crosslinked tetrapeptide (A2pm->D-ala), one uncrosslinked tetrapaptide) (middle of chain) | cytosol | - | WP_081184579.1 or WP_081185047.1 | -
rxn08294_c0: diacylglycerol kinase (n-C12:0) | 1,2-Diacyl-sn-glycerol didodecanoyl + ATP => ADP + 1,2-didodecanoyl-sn-glycerol 3-phosphate | cytosol | 2.7.1.107 | WP_179134231.1 | -
rxn08306_c0: CDP-diacylglycerol synthetase (n-C12:0) | 1,2-didodecanoyl-sn-glycerol 3-phosphate + CTP => CDP-1,2-didodecanoylglycerol + PPi + H+ | cytosol | 2.7.7.41 | WP_081183824.1 | -
rxn05433_c0: 4-methyl-trans-hex-2-enoyl-ACP:NAD+ oxidoreductase (A-specific) | 4-methyl-trans-hex-2-enoyl-ACP + NADH + H+ => 4-methyl-hexanoyl-ACP + NAD | cytosol | 1.3.1.0 | WP_081181367.1 | -
rxn00608_c0: 6-phospho-beta-D-glucosyl-(1->4)-D-glucose 6-phosphoglucohydrolase | cellobiose 6-phoshate + H2O => D-Glucose + D-glucose-6-phosphate | cytosol | 3.2.1.86 | WP_081183749.1 or WP_081184888.1 or WP_081182714.1 or WP_081183748.1 or WP_081183035.1 or WP_081181805.1 or WP_081182676.1 | -
rxn05447_c0: 8-methyl-trans-non-2-enoyl-ACP:NAD+ oxidoreductase (A-specific) | 8-methyl-trans-non-2-enoyl-ACP + NADH + H+ => 8-methyl-nonanoyl-ACP + NAD | cytosol | 1.3.1.0 | WP_081181367.1 | -
rxn03409_c0: Undecaprenyl-diphospho-N-acetylmuramoyl-(N-acetylglucosamine)- | ATP + NH3 + Undecaprenyl-diphospho-N-acetylmuramoyl--N-acetylglucosamine-L-ala-D-glu-meso-2-6-diaminopimeloyl-D-ala-D-ala => Undecaprenyl-diphospho-N-acetylmuramoyl-(N-acetylglucosamine)-L-alanyl-D-glutaminyl-meso-2,6-diaminopimeloyl-D-alanyl-D-alanine + ADP + Phosphate + H+ | cytosol | 6.3.1.2 | WP_081184734.1 | -
rxn07977_c0: 3-hydroxyacyl-[acyl-carrier-protein] dehydratase (n-C14:1) | (R)-3-hydroxy-cis-myristol-7-eoyl-[acyl-carrier protein] <=> trans-3-cis-7-myristoleoyl-[acyl-carrier protein] + H2O | cytosol | 4.2.1.61 | WP_010719274.1 or WP_010751380.1 | -
rxn10308_c0: myristoyl-lipoteichoic acid synthesis (n=24), linked, N-acetylglucosamine substituted | 24 UDP-N-acetylglucosamine + Myristoyllipoteichoic acid (n=24), linked, unsubstituted <=> Myristoyllipoteichoic acid (n=24), linked, N-acetyl-D-glucosamine + 24 UDP | cytosol | 2.7.8.- | WP_081182294.1 | -
rxn10255_c0: isotetradecanoyl-Diacylglycerol kinase | 1,2-Diisotetradecanoyl-sn-glycerol + ATP <=> ADP + 1,2-diisotetradecanoyl-sn-glycerol 3-phosphate | cytosol | 2.7.1.107 | WP_179134231.1 | -
rxn10222_c0: isotetradecanoyl-phosphatidate cytidylyltransferase | 1,2-diisotetradecanoyl-sn-glycerol 3-phosphate + CTP => CDP-1,2-diisotetradecanoylglycerol + PPi + H+ | cytosol | 2.7.7.41 | WP_081183824.1 | -
rxn10312_c0: isotetradecanoyl-lipoteichoic acid synthesis (n=24), linked, N-acetylglucosamine substituted | 24 UDP-N-acetylglucosamine + Isotetradecanoyllipoteichoic acid (n=24), linked, unsubstituted <=> Isotetradecanoyllipoteichoic acid (n=24), linked, N-acetyl-D-glucosamine + 24 UDP | cytosol | 2.7.8.- | WP_081182294.1 | -
rxn09448_c0: fatty-acid--CoA ligase (octadecenoate) | octadecenoate + ATP + CoA => Octadecenoyl-CoA + PPi + AMP | cytosol | - | WP_143353253.1 | -
rxn05439_c0: 5-methyl-trans-hex-2-enoyl-ACP:NAD+ oxidoreductase (A-specific) | 5-methyl-trans-hex-2-enoyl-ACP + NADH + H+ => 5-methyl-hexanoyl-ACP + NAD | cytosol | 1.3.1.0 | WP_081181367.1 | -
rxn08295_c0: diacylglycerol kinase (n-C14:0) | 1,2-Diacyl-sn-glycerol ditetradecanoyl + ATP => ADP + 1,2-ditetradecanoyl-sn-glycerol 3-phosphate | cytosol | 2.7.1.107 | WP_179134231.1 | -
rxn08307_c0: CDP-diacylglycerol synthetase (n-C14:0) | 1,2-ditetradecanoyl-sn-glycerol 3-phosphate + CTP => PPi + H+ + CDP-1,2-ditetradecanoylglycerol | cytosol | 2.7.7.41 | WP_081183824.1 | -
rxn08298_c0: diacylglycerol kinase (n-C16:1) | 1,2-Diacyl-sn-glycerol dihexadec-9-enoyl + ATP => ADP + 1,2-dihexadec-9-enoyl-sn-glycerol 3-phosphate | cytosol | 2.7.1.107 | WP_179134231.1 | -
rxn08310_c0: CDP-diacylglycerol synthetase (n-C16:1) | 1,2-dihexadec-9-enoyl-sn-glycerol 3-phosphate + CTP => CDP-1,2-dihexadec-9-enoylglycerol + PPi + H+ | cytosol | 2.7.7.41 | WP_081183824.1 | -
rxn42230_c0 | Reduced-Flavoproteins + 2 Cbi(II) + 2 ATP <=> Oxidized-Flavoproteins + 3 H+ + 2 Triphosphate + 2 Adenosyl cobinamide | cytosol | 2.5.1.17 | WP_081181351.1 | -
rxn10052_c0: adenylate kinase (Inorganic triphosphate) | AMP + Triphosphate <=> ADP + PPi | cytosol | - | WP_081183994.1 | -
rxn04132_c0: rxn04132 | 5-Hydroxyisourate + H2O => CO2 + H+ + (R)-Allantoin | cytosol | - | - | -
rxn04133_c0: rxn04133 | H2O + 5-Hydroxyisourate => Allantoin + CO2 + H+ | cytosol | - | - | -
rxn23589_c0: RXN-13329 | NH3 + Glyoxalate => Iminoglycine + H2O | cytosol | - | - | -
rxn10197_c0: TECA4S | 30 UDP-N-acetyl-D-galactosamine + H2O + 30 UDP-glucose => 30 UDP + 30 H+ + 30 UMP + tcam | cytosol | - | - | -
rxn13647_c0: nitrite Reductase (Ubiquinole-8, periplasm) | 2 H+ + Nitrite + 3 Ubiquinol-8 => 2 H2O + NH3 + 3 Ubiquinone-8 | cytosol | - | - | -
rxn12868_c0: Biotin synthase | Dethiobiotin + H2O + ATP + 2 NAD + H2S => 2 NADH + PPi + AMP + 3 H+ + BIOT | cytosol | - | - | -
rxn10282_c0: stearoyl-UDP-glucosyltransferase (monoglucosyl) | UDP-glucose + 1,2-Diacyl-sn-glycerol dioctadecanoyl => Monoglucosyl-1,2 distearoylglycerol + UDP | cytosol | - | - | -
rxn10273_c0: stearoyl-UDP-glucosyltransferase (diglucosyl) | UDP-glucose + Monoglucosyl-1,2 distearoylglycerol => UDP + Diglucosyl-1,2 distearoylglycerol | cytosol | - | - | -
rxn10291_c0: stearoyl-lipoteichoic acid synthesis (n=24), linked, unsubstituted | 24 CDPglycerol + Diglucosyl-1,2 distearoylglycerol => 24 CMP + 24 H+ + Stearoyllipoteichoic acid (n=24), linked, unsubstituted | cytosol | 2.7.8.12 | - | -
rxn10309_c0: stearoyl-lipoteichoic acid synthesis (n=24), linked, N-acetylglucosamine substituted | Stearoyllipoteichoic acid (n=24), linked, unsubstituted + 24 UDP-N-acetylglucosamine <=> Stearoyllipoteichoic acid (n=24), linked, N-acetyl-D-glucosamine + 24 UDP | cytosol | 2.7.8.- | WP_081182294.1 | -
rxn10300_c0: stearoyl-lipoteichoic acid synthesis (n=24), linked, glucose substituted | 24 UDP-glucose + Stearoyllipoteichoic acid (n=24), linked, unsubstituted => 24 UDP + Stearoyllipoteichoic acid (n=24), linked, glucose substituted | cytosol | 2.4.1.52 | - | -
rxn00137_c0: Adenosine 3',5'-bisphosphate 3'-phosphohydrolase | H2O + Adenosine 3-5-bisphosphate => Phosphate + AMP | cytosol | 3.1.3.7 | - | -
rxn11941_c0: rxn11941 | 13(1)-Oxo-Mg-protoporphyrin IX 13-monomethyl ester + NADH + H+ => 13(1)-Hydroxy-Mg-protoporphyrin IX 13-monomethyl ester + NAD | cytosol | - | - | -
rxn05740_c0: 1,4-alpha-glucan-branching enzyme | Phosphate + Glycogen => Glucose-1-phosphate + glycogen(n-1) | cytosol | - | - | -
rxn10192_c0: CDP-glycerol:poly(glycerophosphate) glycerophosphotransferase | 45 CDPglycerol + N-Acetyl-beta-D-mannosaminyl-1,4-N-acetyl-D- glucosaminyldiphosphoundecaprenol => 45 CMP + 45 H+ + Prenol-45n teichoic acid | cytosol | 2.7.8.12 | - | -
rxn10193_c0: Poly(glycerol-phosphate) alpha-glucosyltransferase | 45 UDP-glucose + Prenol-45n teichoic acid => 45 UDP + Prenol-45n teichoic acid-glucose substituted | cytosol | 2.4.1.52 | - | -
rxn15550_c0: trehalose 6-phosphate:phosphate b-D-glucosyltransferase | Phosphate + Trehalose 6-phosphate => 6-O-phosphonato-alpha-D-glucopyranose + beta-D-Glucose 1-phosphate | cytosol | 2.4.1.216 | - | -
rxn15072_c0: D-glucose-6-phosphate:NADP+ 1-oxidoreductase | NADP + 6-O-phosphonato-alpha-D-glucopyranose => NADPH + H+ + 6-phospho-D-glucono-1-5-lactone | cytosol | 1.1.1.49 | - | -
rxn06672_c0: biotin-carboxyl-carrier-protein:carbon-dioxide ligase (ADP-forming) | H2CO3 + Holo-[carboxylase] + ATP => Carboxybiotin-carboxyl-carrier protein + ADP + Phosphate + H+ | cytosol | 6.3.4.14 | WP_081182144.1 and WP_081184108.1 and WP_081182141.1 | -
rxn06673_c0: Acetyl-CoA:carbon-dioxide ligase (ADP-forming) | Acetyl-CoA + Carboxybiotin-carboxyl-carrier protein => Malonyl-CoA + Holo-[carboxylase] | cytosol | 6.4.1.2 | WP_081182135.1 and WP_081182138.1 | -
rxn08976_c0: quinone reductase | 2-Demethylmenaquinone 8 + NADH + H+ => 2-Demethylmenaquinol 8 + NAD | cytosol | 1.6.5.2, 1.6.5.3 | WP_081184380.1 or WP_081184391.1 | -
rxn08528_c0: fumarate reductase | Fumarate + 2-Demethylmenaquinol 8 => Succinate + 2-Demethylmenaquinone 8 | cytosol | 1.3.99.1 | - | -